AGORA2 Acinetobacter baumannii AB 1766 8: Vitamin B2 metabolism
Organism: Acinetobacter baumannii AB 1766 8
13 reactions and 13 genes.

1. 3,4-Dihydroxy-2-butanone-4-phosphate synthase, EC 4.1.99.12
   D-ribulose 5-phosphate(2-) -> 3,4-dihydroxy-2-butanone 4-phosphate + Formate + proton  (cytosol)
   Genes: 1221251.3."1788_6.peg or 1221251.3.2142_6".peg

2. riboflavin synthase, EC 2.5.1.9
   4-(1-D-Ribitylamino)-5-aminouracil + 3,4-dihydroxy-2-butanone 4-phosphate -> 6,7-Dimethyl-8-(1-D-ribityl)lumazine + 2 Water + hydrogenphosphate  (cytosol)
   Genes: 1221251.3.2141_8.peg

3. riboflavin synthase, EC 2.5.1.9
   2 6,7-Dimethyl-8-(1-D-ribityl)lumazine -> 4-(1-D-Ribitylamino)-5-aminouracil + Riboflavin  (cytosol)
   Genes: 1221251.3.842_10.peg

4. Riboflavin Kinase, EC 2.7.1.26
   ATP + Riboflavin -> ADP + FMN + proton  (cytosol)
   Genes: 1221251.3.3149_17_19.peg

5. FMN Adenylyltransferase, EC 2.7.7.2
   ATP + FMN + proton -> Flavin adenine dinucleotide oxidized + Diphosphate  (cytosol)
   Genes: 1221251.3.3149_17_19.peg

6. FMN reductase, EC 1.5.1.29
   FMN + proton + Nicotinamide adenine dinucleotide - reduced -> Reduced FMN + Nicotinamide adenine dinucleotide  (cytosol)
   Genes: B747_RS0108030

7. diaminohydroxyphosphoribosylaminopryrimidine deaminase (25drapp), EC 3.5.4.26
   2,5-Diamino-6-(ribosylamino)-4-(3H)-pyrimidinone 5-phosphate + Water + proton -> 5-Amino-6-(5-phosphoribosylamino)uracil + Ammonium  (cytosol)
   Genes: 1221251.3.844_2_5.peg

8. 5-amino-6-(5-phosphoribosylamino)uracil reductase, EC 1.1.1.193
   5-Amino-6-(5-phosphoribosylamino)uracil + proton + Nicotinamide adenine dinucleotide phosphate - reduced -> 5-Amino-6-(5-phosphoribitylamino)uracil + Nicotinamide adenine dinucleotide phosphate  (cytosol)
   Genes: 1221251.3.844_2_5.peg

9. pyrimidine phosphatase, EC 3.1.3.-
   5-Amino-6-(5-phosphoribitylamino)uracil + Water -> 4-(1-D-Ribitylamino)-5-aminouracil + hydrogenphosphate  (cytosol)

10. GTP cyclohydrolase II, EC 3.5.4.25
   GTP + 3 Water -> 2,5-Diamino-6-hydroxy-4-(5-phosphoribosylamino)-pyrimidine + Formate + 2 proton + Diphosphate  (cytosol)
   Genes: 1221251.3."2142_6.peg or 1221251.3.3459".peg

11. diaminohydroxyphosphoribosylaminopyrimidine deaminase, EC 3.5.4.26
   2,5-Diamino-6-hydroxy-4-(5-phosphoribosylamino)-pyrimidine + Water + proton -> 5-Amino-6-(5-phosphoribosylamino)uracil + Ammonium  (cytosol)
   Genes: B747_RS0104340 and B747_RS0104340

12. GTP diphosphokinase, EC 2.7.6.5
   ATP + GTP -> AMP + Guanosine 3-diphosphate 5-triphosphate + proton  (cytosol)
   Genes: B747_RS0113760 or B747_RS0105765

13. 5-Nucleotidase (dTMP), EC 3.1.3.35, 3.1.3.5, 3.1.3.89
   Water + NMN -> hydrogenphosphate + N-Ribosylnicotinamide  (cytosol)
   Genes: B747_RS0100320

Genes: 1221251.3.844_2_5.peg, 1221251.3."1788_6.peg, 1221251.3.2142_6".peg, B747_RS0104340, 1221251.3.3149_17_19.peg, B747_RS0108030, 1221251.3."2142_6.peg, 1221251.3.3459".peg, B747_RS0113760, B747_RS0105765, B747_RS0100320, 1221251.3.2141_8.peg, 1221251.3.842_10.peg